One subsystem of E. coli iJR904 (bioasp/meneco-pp), a genome-scale metabolic model of an organism or community that the file does not name: 14 reactions.
The model file names no subsystems; reactions are grouped by the subsystem or pathway that their identifiers have in BiGG, VMH, KEGG or MetaCyc, so a group may be only a fragment of its pathway.

- 5-amino-1-(5-phospho-D-ribosyl)imidazole + ATP C10H12N5O13P3 + Bicarbonate → ADP C10H12N5O10P2 + H+ + Phosphate + 5-phosphoribosyl-5-carboxyaminoimidazole in the cytosol. Phosphoribosylaminoimidazole carboxylase (EC 6.3.4.18), no gene assigned.
- 5-amino-1-(5-phospho-D-ribosyl)imidazole-4-carboxylate ⇌ 5-phosphoribosyl-5-carboxyaminoimidazole in the cytosol. Phosphoribosylaminoimidazole carboxylase (mutase rxn) (EC 5.4.99.18), no gene assigned.
- asp-L + Carbamoyl phosphate → H+ + Phosphate + N-Carbamoyl-L-aspartate in the cytosol. Aspartate carbamoyltransferase (EC 2.1.3.2), no gene assigned.
- (S)-Dihydroorotate + H2O ⇌ H+ + N-Carbamoyl-L-aspartate in the cytosol. Dihydroorotase (EC 3.5.2.3), no gene assigned.
- ATP C10H12N5O13P3 + gln-L + H2O + UTP C9H11N2O15P3 → ADP C10H12N5O10P2 + 2 H+ + glu-L + CTP C9H12N3O14P3 + Phosphate in the cytosol. CTP synthase (glutamine) (EC 6.3.4.2), no gene assigned.
- (S)-Dihydroorotate + Menaquinone 8 → Menaquinol 8 + Orotate C5H3N2O4 in the cytosol. Dihydroorotic acid (menaquinone-8), no gene assigned.
- Orotidine 5'-phosphate + Diphosphate ⇌ Orotate C5H3N2O4 + 5-Phospho-alpha-D-ribose 1-diphosphate in the cytosol. Orotate phosphoribosyltransferase (EC 2.4.2.10), no gene assigned.
- ATP C10H12N5O13P3 + gln-L + H2O + Xanthosine 5'-phosphate → 2 H+ + GMP C10H12N5O8P + glu-L + Diphosphate + AMP C10H12N5O7P in the cytosol. GMP synthase (EC 6.3.5.2), no gene assigned.
- H2O + IMP C10H11N4O8P ⇌ 5-Formamido-1-(5-phospho-D-ribosyl)imidazole-4-carboxamide in the cytosol. IMP cyclohydrolase (EC 2.1.2.3, 3.5.4.10), no gene assigned.
- H+ + Orotidine 5'-phosphate → CO2 + UMP C9H11N2O9P in the cytosol. Orotidine-5'-phosphate decarboxylase (EC 4.1.1.23), no gene assigned.
- ATP C10H12N5O13P3 + Glycine + 5-Phospho-beta-D-ribosylamine ⇌ ADP C10H12N5O10P2 + H+ + N1-(5-Phospho-D-ribosyl)glycinamide + Phosphate in the cytosol. Phosphoribosylglycinamide synthase (EC 6.3.4.13), no gene assigned.
- 10-Formyltetrahydrofolate + N1-(5-Phospho-D-ribosyl)glycinamide ⇌ N2-Formyl-N1-(5-phospho-D-ribosyl)glycinamide + H+ + 5,6,7,8-Tetrahydrofolate in the cytosol. Phosphoribosylglycinamide formyltransferase (EC 2.1.2.2), no gene assigned.
- ATP C10H12N5O13P3 + Formate + N1-(5-Phospho-D-ribosyl)glycinamide → N2-Formyl-N1-(5-phospho-D-ribosyl)glycinamide + ADP C10H12N5O10P2 + H+ + Phosphate in the cytosol. GAR transformylase-T (EC 2.1.2, 2.1.2.-), no gene assigned.
- 5-amino-1-(5-phospho-D-ribosyl)imidazole-4-carboxylate + asp-L + ATP C10H12N5O13P3 → ADP C10H12N5O10P2 + H+ + Phosphate + (S)-2-[5-Amino-1-(5-phospho-D-ribosyl)imidazole-4-carboxamido]succinate in the cytosol. Phosphoribosylaminoimidazolesuccinocarboxamide synthase (EC 6.3.2.6), no gene assigned.

Subsystem: Purine and Pyrimidine Biosynthesis